Cardiolipin Biosynthesis CL(20:2(11Z,14Z)/14:0/20:3(11Z,14Z,17Z)/18:0) (SMP0671656)

Organism: Rattus norvegicus
Category: Metabolite Pathway / Metabolic
Propagated by homology from SMP0228947

Summary
Cardiolipin (CL) is an important component of the inner mitochondrial membrane where it constitutes about 20% of the total lipid composition. It is essential for the optimal function of numerous enzymes that are involved in mitochondrial energy metabolism (Wikipedia). Cardiolipin biosynthesis occurs mainly in the mitochondria, but there also exists an alternative synthesis route for CDP-diacylglycerol that takes place in the endoplasmic reticulum. This second route may supplement this pathway. All membrane-localized enzymes are coloured dark green in the image. First, dihydroxyacetone phosphate (or glycerone phosphate) from glycolysis is used by the cytosolic enzyme glycerol-3-phosphate dehydrogenase [NAD(+)] to synthesize sn-glycerol 3-phosphate. Second, the mitochondrial outer membrane enzyme glycerol-3-phosphate acyltransferase esterifies an acyl-group to the sn-1 position of sn-glycerol 3-phosphate to form 1-acyl-sn-glycerol 3-phosphate (lysophosphatidic acid or LPA). Third, the enzyme 1-acyl-sn-glycerol-3-phosphate acyltransferase converts LPA into phosphatidic acid (PA or 1,2-diacyl-sn-glycerol 3-phosphate) by esterifying an acyl-group to the sn-2 position of the glycerol backbone. PA is then transferred to the inner mitochondrial membrane to continue cardiolipin synthesis. Fourth, magnesium-dependent phosphatidate cytidylyltransferase catalyzes the conversion of PA into CDP-diacylglycerol. Fifth, CDP-diacylglycerol--glycerol-3-phosphate 3-phosphatidyltransferase synthesizes phosphatidylglycerophosphate (PGP). Sixth, phosphatidylglycerophosphatase and protein-tyrosine phosphatase dephosphorylates PGP to form phosphatidylglycerol (PG). Last, cardiolipin synthase catalyzes the synthesis of cardiolipin by transferring a phosphatidyl group from a second CDP-diacylglycerol to PG. It requires a divalent metal cation cofactor.

References
PMID 15057822, PMID 22673903, PMID 15489334, PMID 15632090